Path2Models BMID000000140516: Biosynthesis of siderophore group nonribosomal peptides
Organism: Cellvibrio gilvus (strain ATCC 13127 / NRRL B-14078)
1 reaction and 1 gene.
The model assigns no subsystems; reactions are grouped by the KEGG pathway of their KEGG reaction, so a group may be only a fragment of its pathway. Arrows are two-way because the pipeline did not curate directions.

- chorismate(2-) <-> isochorismate(2-) in the intracellular. chorismate hydroxymutase (EC 5.4.4.2, 5.4.99.6), encoded by Celgi_0733.